Pathway: Monobactam biosynthesis - Alteromonas sp. B31-7
KEGG pathway altb00261
Organism: Alteromonas sp. B31-7 (Prokaryotes > Bacteria > other Gammaproteobacteria > Alteromonas)
Derived from the reference map by orthology, which does not show that the pathway is active here.
Only part of this genome's gene assignments is listed here.
Class: Metabolism > Biosynthesis of other secondary metabolites

Monobactams are beta-lactam antibiotics containing a monocyclic beta-lactam nucleus, which is structurally different from penicillin and cephalosporin core structures with another fused ring. This diagram shows biosynthesis of nocardicin A, a naturally occurring monobactam, via the pentapeptide formed by condensation of L-4-hydroxyphenylglycine (L-pHPG), L-arginine and L-serine. Other naturally occurring monobactams are also shown but the biosynthetic pathway is not yet fully characterized. Sulfazecin and other 3-aminomonobactamic acid derivatives are derived from serine or threonine, and tabtoxinine-beta-lactam is a phytotoxin. Aztreonam, a synthetic monobactam originally isolated as SQ 26,180 from Chromobacterium violaceum, is the first clinically used monobactam.

Reactions:
  L-Aspartate => 4-Phospho-L-aspartate. ATP + L-Aspartate <=> ADP + 4-Phospho-L-aspartate (R00480, EC 2.7.2.4). Catalysed by aspartate kinase: lysC (IUA53_16535); bifunctional aspartokinase / homoserine dehydrogenase 1: thrA (IUA53_04550).
  Sulfate => Adenylyl sulfate. ATP + Sulfate <=> Diphosphate + Adenylyl sulfate (R00529, EC 2.7.7.4). Catalysed by sulfate adenylyltransferase subunit 1: cysN (IUA53_13060); sulfate adenylyltransferase subunit 2: cysD (IUA53_13045).
  (2S,4S)-4-Hydroxy-2,3,4,5-tetrahydrodipicolinate => 2,3,4,5-Tetrahydrodipicolinate. 2,3,4,5-Tetrahydrodipicolinate + NAD+ + H2O <=> (2S,4S)-4-Hydroxy-2,3,4,5-tetrahydrodipicolinate + NADH + H+ (R04198, EC 1.17.1.8). Catalysed by 4-hydroxy-tetrahydrodipicolinate reductase: dapB (IUA53_12045).
  (2S,4S)-4-Hydroxy-2,3,4,5-tetrahydrodipicolinate => 2,3,4,5-Tetrahydrodipicolinate. 2,3,4,5-Tetrahydrodipicolinate + NADP+ + H2O <=> (2S,4S)-4-Hydroxy-2,3,4,5-tetrahydrodipicolinate + NADPH + H+ (R04199, EC 1.17.1.8). Catalysed by 4-hydroxy-tetrahydrodipicolinate reductase: dapB.

Other genes on the map:
  IUA53_07185: aspartate-semialdehyde dehydrogenase [K00133; EC 1.2.1.11]
